De Novo Triacylglycerol Biosynthesis TG(22:0/22:0/20:5(5Z,8Z,11Z,14Z,17Z)) (PW154840)

Organism: Bos taurus
Category: Metabolic
Propagated by homology from PW020482

Summary
A triglyceride (TG, triacylglycerol, TAG, or triacylglyceride) is an ester derived from glycerol and three fatty acids. Triglycerides are the main constituents of body fat in humans and other animals, as well as vegetable fat. They are also present in the blood to enable the bidirectional transference of adipose fat and blood glucose from the liver, and are a major component of human skin oils. (Wikipedia) De novo biosynthesis of triglycerides is also known as the phosphatidic acid pathway, and it is mainly associated with the liver and adipose tissue. All membrane-localized enzymes are coloured dark green in the image. First, dihydroxyacetone phosphate (or glycerone phosphate) from glycolysis is used by the cytosolic enzyme glycerol-3-phosphate dehydrogenase [NAD(+)] to synthesize sn-glycerol 3-phosphate. Second, the mitochondrial outer membrane enzyme glycerol-3-phosphate acyltransferase esterifies an acyl-group to the sn-1 position of sn-glycerol 3-phosphate to form 1-acyl-sn-glycerol 3-phosphate (lysophosphatidic acid or LPA). The next three steps are localized to the endoplasmic reticulum membrane. The enzyme 1-acyl-sn-glycerol-3-phosphate acyltransferase converts LPA into phosphatidic acid (1,2-diacyl-sn-glycerol 3-phosphate) by esterifying an acyl-group to the sn-2 position of the glycerol backbone. Next, magnesium-dependent phosphatidate phosphatase catalyzes the conversion of phosphatidic acid into diacylglycerol. Last, the enzyme diacylglycerol O-acyltransferase synthesizes triacylglycerol from diacylglycerol and a fatty acyl-CoA.

Reactions among these elements
1. Dihydroxyacetone phosphate + NADH => Glycerol 3-phosphate + NAD; catalysed by Glycerol-3-phosphate dehydrogenase [NAD(+)], cytoplasmic (GPD1)
2. Docosanoyl-CoA + Glycerol 3-phosphate => Coenzyme A + LysoPA(22:0/0:0); catalysed by Glycerol-3-phosphate acyltransferase (GNPAT)
3. LysoPA(22:0/0:0) + Docosanoyl-CoA => Coenzyme A + PA(22:0/22:0); catalysed by 1-Acyl-sn-glycerol-3-phosphate acyltransferase (AGPAT1)
4. PA(22:0/22:0) + Water => DG(22:0/22:0/0:0) + Phosphate; catalysed by Phosphatidate phosphatase
5. DG(22:0/22:0/0:0) + Eicosapentaenoyl-CoA => TG(22:0/22:0/20:5(5Z,8Z,11Z,14Z,17Z)) + Coenzyme A; catalysed by Diacylglycerol O-acyltransferase

Proteins
Glycerol-3-phosphate dehydrogenase [NAD(+)], cytoplasmic (GPD1, Q5EA88)

Metabolites
Coenzyme A; DG(22:0/22:0/0:0); Dihydroxyacetone phosphate; Docosanoyl-CoA; Eicosapentaenoyl-CoA; Glycerol 3-phosphate; Hydrogen Ion; LysoPA(22:0/0:0); NAD; NADH; PA(22:0/22:0); Phosphate; TG(22:0/22:0/20:5(5Z,8Z,11Z,14Z,17Z)); Water